Organism: Homo sapiens
Category: Metabolic

Reactions:
1. NADH + Dihydroxyacetone phosphate + Hydrogen Ion => NAD + Glycerol 3-phosphate; catalyst: Glycerol-3-phosphate dehydrogenase [NAD(+)], cytoplasmic (GPD1)
2. Isotetracosanoyl-CoA + Glycerol 3-phosphate => Coenzyme A + LPA(i-24:0/0:0); catalyst: Glycerol-3-phosphate acyltransferase 1, mitochondrial (GPAM)
3. Lauroyl-CoA + LPA(i-24:0/0:0) => Coenzyme A + PA(i-24:0/12:0); catalyst: 1-acyl-sn-glycerol-3-phosphate acyltransferase alpha (AGPAT1)
4. Water + PA(i-24:0/12:0) => DG(i-24:0/12:0/0:0) + Phosphate; catalyst: Phosphatidate phosphatase LPIN1 (LPIN1)
5. Nonadecanoyl-CoA + DG(i-24:0/12:0/0:0) => Coenzyme A + TG(i-24:0/12:0/19:0); catalyst: Diacylglycerol O-acyltransferase 1 (DGAT1)

Linked pathways:
Glycolysis via Dihydroxyacetone phosphate

Proteins:
Glycerol-3-phosphate acyltransferase 1, mitochondrial (GPAM, Q9HCL2); Glycerol-3-phosphate dehydrogenase [NAD(+)], cytoplasmic (GPD1, P21695); 1-acyl-sn-glycerol-3-phosphate acyltransferase alpha (AGPAT1, Q99943); Diacylglycerol O-acyltransferase 1 (DGAT1, O75907); Phosphatidate phosphatase LPIN1 (LPIN1, Q14693)

Metabolites:
Coenzyme A; DG(i-24:0/12:0/0:0); Dihydroxyacetone phosphate; Glycerol 3-phosphate; Hydrogen Ion; Isotetracosanoyl-CoA; LPA(i-24:0/0:0); Lauroyl-CoA; NAD; NADH; Nonadecanoyl-CoA; PA(i-24:0/12:0); Phosphate; TG(i-24:0/12:0/19:0); Water

Description:
A triglyceride (TG, triacylglycerol, TAG, or triacylglyceride) is an ester derived from glycerol and three fatty acids. Triglycerides are the main constituents of body fat in humans and other animals, as well as vegetable fat. They are also present in the blood to enable the bidirectional transference of adipose fat and blood glucose from the liver, and are a major component of human skin oils. (Wikipedia) De novo biosynthesis of triglycerides is also known as the phosphatidic acid pathway, and it is mainly associated with the liver and adipose tissue. All membrane-localized enzymes are coloured dark green in the image. First, dihydroxyacetone phosphate (or glycerone phosphate) from glycolysis is used by the cytosolic enzyme glycerol-3-phosphate dehydrogenase [NAD(+)] to synthesize sn-glycerol 3-phosphate. Second, the mitochondrial outer membrane enzyme glycerol-3-phosphate acyltransferase esterifies an acyl-group to the sn-1 position of sn-glycerol 3-phosphate to form 1-acyl-sn-glycerol 3-phosphate (lysophosphatidic acid or LPA). The next three steps are localized to the endoplasmic reticulum membrane. The enzyme 1-acyl-sn-glycerol-3-phosphate acyltransferase converts LPA into phosphatidic acid (1,2-diacyl-sn-glycerol 3-phosphate) by esterifying an acyl-group to the sn-2 position of the glycerol backbone. Next, magnesium-dependent phosphatidate phosphatase catalyzes the conversion of phosphatidic acid into diacylglycerol. Last, the enzyme diacylglycerol O-acyltransferase synthesizes triacylglycerol from diacylglycerol and a fatty acyl-CoA.

References:
PMID 18238778, PMID 21873652, PMID 16214399, PMID 8944226, PMID 24549054, PMID 7772607, PMID 14702039, PMID 17974005

Pathway: De Novo Triacylglycerol Biosynthesis TG(i-24:0/12:0/19:0) (SMP0042487, PW043391)